Benzoate degradation I (SMP0646393)

Organism: Leminorella grimontii ATCC 33999 = DSM 5078
Category: Metabolite Pathway / Metabolic
Propagated by homology from SMP0246328

Summary:
Benzoate, an environmental pollutant, is utilized by bacteria such as Aromatoleum aromaticum to yield energy and carbon. While the precise transport mechanisms remain under research, it is proposed that benzoate is transported across the cell membrane passively or actively via transport proteins such as permeases and porins. Benzoate is then converted to benzoyl-CoA by benzoate-CoA ligase. Benzoyl-CoA then undergoes further degradation, catalyzed by enzymes like benzoyl-CoA reductase, leading to the formation of intermediate cyclohexane compounds which are ultimately converted into central metabolites that can enter the citrate cycle for further energy generation